One subsystem of Clostridium_sp_L2_50_kbase_refined (hzauzqy/Exogenous-Nutrients), a genome-scale metabolic model of an organism or community that the file does not name: 8 reactions and 6 genes.

- 5-amino-1-(5-phospho-D-ribosyl)imidazole + H2O + NAD+ → 4-Amino-2-methyl-5-phosphomethylpyrimidine + 2 Formate + 3 H+ + NADH in the cytosol. 4-amino-2-methyl-5-phosphomethylpyrimidine synthetase, encoded by Clostridium_sp._L2-50.fna_assembly.RAST.CDS.1027.
- 4-Amino-2-methyl-5-phosphomethylpyrimidine + ATP → 2-Methyl-4-amino-5-hydroxymethylpyrimidine diphosphate + ADP in the cytosol. phosphomethylpyrimidine kinase (EC 2.7.4.7), encoded by Clostridium_sp._L2-50.fna_assembly.RAST.CDS.1991.
- 2-Methyl-4-amino-5-hydroxymethylpyrimidine diphosphate + 4-Methyl-5-(2-phosphoethyl)-thiazole + H+ → Diphosphate + Thiamin monophosphate in the cytosol. thiamine-phosphate diphosphorylase (EC 2.5.1.3), encoded by Clostridium_sp._L2-50.fna_assembly.RAST.CDS.1993.
- ATP + Thiamin monophosphate → ADP + Thiamine diphosphate in the cytosol. thiamine-phosphate kinase (EC 2.7.4.16), encoded by Clostridium_sp._L2-50.fna_assembly.RAST.CDS.2641.
- 5-amino-1-(5-phospho-D-ribosyl)imidazole + S-Adenosyl-L-methionine → 4-Amino-2-methyl-5-phosphomethylpyrimidine + carbon monoxide + 5-Deoxyadenosine + Formate + 2 H+ + L-methionine in the cytosol. 4-amino-2-methyl-5-phosphomethylpyrimidine synthetase, encoded by Clostridium_sp._L2-50.fna_assembly.RAST.CDS.1027.
- 4-Methyl-5-(2-hydroxyethyl)-thiazole + ATP → 4-Methyl-5-(2-phosphoethyl)-thiazole + ADP + H+ in the cytosol. hydroxyethylthiazole kinase (EC 2.7.1.50), encoded by Clostridium_sp._L2-50.fna_assembly.RAST.CDS.1994.
- 4-Amino-5-hydroxymethyl-2-methylpyrimidine + ATP → 4-Amino-2-methyl-5-phosphomethylpyrimidine + ADP + H+ in the cytosol. hydroxymethylpyrimidine kinase (ATP) (EC 2.7.1.49), encoded by Clostridium_sp._L2-50.fna_assembly.RAST.CDS.1991.
- ATP + Thiamin → AMP + H+ + Thiamine diphosphate in the cytosol. Thiamin Pyrophosphokinase (Ec 2.7.6.2), encoded by Clostridium_sp._L2-50.fna_assembly.RAST.CDS.1303.

Subsystem: Thiamine metabolism